# Cardiolipin Biosynthesis CL(a-13:0/i-20:0/i-19:0/i-24:0) (SMP0048083, PW048989)

Organism: Homo sapiens
Category: Disease

## Summary
Cardiolipin (CL) is an important component of the inner mitochondrial membrane where it constitutes about 20% of the total lipid composition. It is essential for the optimal function of numerous enzymes that are involved in mitochondrial energy metabolism. (Wikipedia) Cardiolipin biosynthesis occurs mainly in the mitochondria, but there also exists an alternative synthesis route for CDP-diacylglycerol that takes place in the endoplasmic reticulum. This second route may supplement this pathway. All membrane-localized enzymes are coloured dark green in the image. First, dihydroxyacetone phosphate (or glycerone phosphate) from glycolysis is used by the cytosolic enzyme glycerol-3-phosphate dehydrogenase [NAD(+)] to synthesize sn-glycerol 3-phosphate. Second, the mitochondrial outer membrane enzyme glycerol-3-phosphate acyltransferase esterifies an acyl-group to the sn-1 position of sn-glycerol 3-phosphate to form 1-acyl-sn-glycerol 3-phosphate (lysophosphatidic acid or LPA). Third, the enzyme 1-acyl-sn-glycerol-3-phosphate acyltransferase converts LPA into phosphatidic acid (PA or 1,2-diacyl-sn-glycerol 3-phosphate) by esterifying an acyl-group to the sn-2 position of the glycerol backbone. PA is then transferred to the inner mitochondrial membrane to continue cardiolipin synthesis. Fourth, magnesium-dependent phosphatidate cytidylyltransferase catalyzes the conversion of PA into CDP-diacylglycerol. Fifth, CDP-diacylglycerol--glycerol-3-phosphate 3-phosphatidyltransferase synthesizes phosphatidylglycerophosphate (PGP). Sixth, phosphatidylglycerophosphatase and protein-tyrosine phosphatase dephosphorylates PGP to form phosphatidylglycerol (PG). Last, cardiolipin synthase catalyzes the synthesis of cardiolipin by transferring a phosphatidyl group from a second CDP-diacylglycerol to PG. It requires a divalent metal cation cofactor. Newly synthesized cardiolipins undergo remodeling, a process carried out by the enzyme tafazzin. A mutated tafazzin gene disrupts this post-synthetic remodeling and causes Barth syndrome (BTHS), an X-linked human disease (PMID: 16973164). BTHS patients seem to lack acyl specificity and consequently, many potential cardiolipin species can exist (PMID: 16226238).

## Proteins
Phosphatidate cytidylyltransferase 2 (CDS2, O95674); Cardiolipin synthase (CRLS1, Q9UJA2); CDP-diacylglycerol--glycerol-3-phosphate 3-phosphatidyltransferase, mitochondrial (PGS1, Q32NB8); Glycerol-3-phosphate acyltransferase 1, mitochondrial (GPAM, Q9HCL2); Glycerol-3-phosphate dehydrogenase [NAD(+)], cytoplasmic (GPD1, P21695); Phosphatidylglycerophosphatase and protein-tyrosine phosphatase 1 (PTPMT1, Q8WUK0); 1-acyl-sn-glycerol-3-phosphate acyltransferase epsilon (AGPAT5, Q9NUQ2)

## Metabolites
Anteisotridecanoyl-CoA; CDP-DG(a-13:0/i-20:0); CDP-DG(i-19:0/i-24:0); CL(a-13:0/i-20:0/i-19:0/i-24:0); Coenzyme A; Cytidine monophosphate; Cytidine triphosphate; Dihydroxyacetone phosphate; Glycerol 3-phosphate; Hydrogen Ion; Isoeicosanoyl-CoA; LPA(a-13:0/0:0); NAD; NADH; PA(a-13:0/i-20:0); PG(a-13:0/i-20:0); PGP(a-13:0/i-20:0); Phosphate; Pyrophosphate; Water

## Reactions and transport
1. NADH + Dihydroxyacetone phosphate + Hydrogen Ion => NAD + Glycerol 3-phosphate; catalysed by Glycerol-3-phosphate dehydrogenase [NAD(+)], cytoplasmic (GPD1)
2. Anteisotridecanoyl-CoA + Glycerol 3-phosphate => Coenzyme A + LPA(a-13:0/0:0); catalysed by Glycerol-3-phosphate acyltransferase 1, mitochondrial (GPAM)
3. LPA(a-13:0/0:0) + Isoeicosanoyl-CoA => Coenzyme A + PA(a-13:0/i-20:0); catalysed by 1-acyl-sn-glycerol-3-phosphate acyltransferase epsilon (AGPAT5)
4. Cytidine triphosphate + PA(a-13:0/i-20:0) => CDP-DG(a-13:0/i-20:0) + Pyrophosphate; catalysed by Phosphatidate cytidylyltransferase 2 (CDS2); EC 2.7.7.41
5. CDP-DG(a-13:0/i-20:0) + Glycerol 3-phosphate => Cytidine monophosphate + PGP(a-13:0/i-20:0); catalysed by CDP-diacylglycerol--glycerol-3-phosphate 3-phosphatidyltransferase, mitochondrial (PGS1); EC 2.7.8.5
6. Water + PGP(a-13:0/i-20:0) => PG(a-13:0/i-20:0) + Phosphate; catalysed by Phosphatidylglycerophosphatase and protein-tyrosine phosphatase 1 (PTPMT1)
7. CDP-DG(i-19:0/i-24:0) + PG(a-13:0/i-20:0) => Cytidine monophosphate + CL(a-13:0/i-20:0/i-19:0/i-24:0); catalysed by Cardiolipin synthase (CRLS1)

## Linked pathways
Glycolysis via Dihydroxyacetone phosphate

## References
PMID 16678169, PMID 21173190, PMID 22409430, PMID 18238778, PMID 16460752, PMID 24549054, PMID 7772607, PMID 14702039, PMID 17974005